One subsystem of 286636.3 (emmamglass/PATHGENN), a genome-scale metabolic model of Streptococcus pyogenes MGAS10394: 14 reactions and 17 genes.
The model file names no subsystems; reactions are grouped by the subsystem or pathway that their identifiers have in BiGG, VMH, KEGG or MetaCyc, so a group may be only a fragment of its pathway.
The model names genes by KEGG entries, such as amim:MIM_c06300. These are probably homologs, not this organism's own genes.

- Pretyrosine + H+ => L-Phenylalanine + H2O + CO2 in the cytosol. L-Arogenate hydro-lyase (decarboxylating) (EC 4.2.1.51, 4.2.1.91), encoded by amim:MIM_c06300 or pge:LG71_10090 or ipo:Ilyop_1568 or vow:A9237_17550.
- Shikimate + NADP <=> 3-Dehydroshikimate + NADPH + H+ in the cytosol. Shikimate 5-Dehydrogenase (EC 1.1.1.25, 1.1.1.282), encoded by spm:spyM18_1592 or spa:M6_Spy0475.
- 5-Dehydroquinate <=> H2O + 3-Dehydroshikimate in the cytosol. 3-DEHYDROQUINATE-DEHYDRATASE-RXN (EC 4.2.1.10), encoded by spy:SPy_0809.
- ATP + Shikimate <=> 3-phosphoshikimate + ADP + H+ in the cytosol. ATP:shikimate 3-phosphotransferase (EC 2.7.1.71), encoded by spg:SpyM3_1026.
- Phosphoenolpyruvate + 3-phosphoshikimate => Phosphate + 5-O--1-Carboxyvinyl-3-phosphoshikimate in the cytosol. 3-Phosphoshikimate 1-Carboxyvinyltransferase (EC 2.5.1.19), encoded by spj:MGAS2096_Spy1163.
- 5-O--1-Carboxyvinyl-3-phosphoshikimate => Phosphate + Chorismate in the cytosol. Chorismate Synthase (EC 4.2.3.5), encoded by spm:spyM18_0872.
- Chorismate => Prephenate in the cytosol. Chorismate Mutase (EC 5.4.99.5), encoded by spa:M6_Spy0569.
- H+ + Prephenate => Phenylpyruvate + H2O + CO2 in the cytosol. Prephenate Dehydratase (EC 4.2.1.51, 4.2.1.91), encoded by amim:MIM_c06300 or pge:LG71_10090 or ipo:Ilyop_1568 or vow:A9237_17550.
- Oxaloacetate + Pretyrosine <=> L-Aspartate + Prephenate in the cytosol. L-arogenate:2-oxoglutarate aminotransferase (EC 2.6.1.57, 2.6.1.78), encoded by mdv:C5Q96_00430.
- L-Glutamine + Chorismate => Pyruvate + L-Glutamate + H+ + Anthranilate in the cytosol. ANS (EC 4.1.3.27), encoded by spy:SPy_1991 or sen:SACE_5354.
- Anthranilate + PRPP => N-5-phosphoribosyl-anthranilate + PPi + H+ in the cytosol. ANPRT (EC 2.4.2.18), encoded by daa:AKL17_1428.
- NH3 + Chorismate => H2O + Pyruvate + H+ + Anthranilate in the cytosol. Chorismate Pyruvate-Lyase (Amino-Accepting; Anthranilate-Forming) (EC 4.1.3.27), encoded by spy:SPy_1991 or sen:SACE_5354.
- H2O + Phosphoenolpyruvate + D-Erythrose4-phosphate => Phosphate + DAHP in the cytosol. Dahpsyn-Rxn.N (EC 2.5.1.54, 4.1.2.15), encoded by spy:SPy_1576.
- DAHP => 5-Dehydroquinate + Phosphate in the cytosol. 3-Dehydroquinate-Synthase-Rxn.D (EC 4.2.3.4), encoded by spa:M6_Spy1316.

Genes: spa:M6_Spy0569, amim:MIM_c06300, pge:LG71_10090, ipo:Ilyop_1568, vow:A9237_17550, spm:spyM18_1592, spa:M6_Spy0475, daa:AKL17_1428, spy:SPy_1991, sen:SACE_5354, spg:SpyM3_1026, spm:spyM18_0872, spj:MGAS2096_Spy1163, spa:M6_Spy1316, spy:SPy_1576, mdv:C5Q96_00430, spy:SPy_0809

Subsystem: Phenylalanine, tyrosine and tryptophan biosynthesis